Cardiolipin Biosynthesis CL(13:0/i-13:0/15:0/a-15:0) (PW273205)

Organism: Mus musculus
Category: Metabolic
Propagated by homology from PW198712

Reactions among these elements:
1. Dihydroxyacetone phosphate + NADH => Glycerol 3-phosphate + NAD; catalysed by Glycerol-3-phosphate dehydrogenase [NAD(+)], cytoplasmic (Gpd1)

Proteins:
Glycerol-3-phosphate dehydrogenase [NAD(+)], cytoplasmic (Gpd1, P13707); Glycerol-3-phosphate dehydrogenase [NAD(+)], cytoplasmic (Gpd1, Q5DTS5); 1-Acyl-sn-glycerol-3-phosphate acyltransferase epsilon (Agpat5, Q9D1E8); 1-acyl-sn-glycerol-3-phosphate acyltransferase epsilon (Agpat5, Q8CGN6); Phosphatidate cytidylyltransferase 2 (Cds2, Q99L43); Phosphatidate cytidylyltransferase 2 (Cds2, Q6NSU1); CDP-diacylglycerol--glycerol-3-phosphate 3-phosphatidyltransferase, mitochondrial (Pgs1, Q8BHF7); CDP-diacylglycerol--glycerol-3-phosphate 3-phosphatidyltransferase, mitochondrial (Pgs1, Q8R4R7); Phosphatidylglycerophosphatase and protein-tyrosine phosphatase 1 (Ptpmt1, Q66GT5); Phosphatidylglycerophosphatase and protein-tyrosine phosphatase 1 (Ptpmt1, Q9D622); Glycerol-3-phosphate acyltransferase; Cardiolipin synthase

Genes in the diagram:
Gpam, Crls1

Metabolites:
Coenzyme A; Cytidine monophosphate; Cytidine triphosphate; Dihydroxyacetone phosphate; Glycerol 3-phosphate; Hydrogen Ion; Isotridecanoyl-CoA; NAD; NADH; PG(16:0/16:0); Phosphate; Pyrophosphate; Tridecanoyl-CoA; Water

Summary:
Cardiolipin (CL) is an important component of the inner mitochondrial membrane where it constitutes about 20% of the total lipid composition. It is essential for the optimal function of numerous enzymes that are involved in mitochondrial energy metabolism (Wikipedia). Cardiolipin biosynthesis occurs mainly in the mitochondria, but there also exists an alternative synthesis route for CDP-diacylglycerol that takes place in the endoplasmic reticulum. This second route may supplement this pathway. All membrane-localized enzymes are coloured dark green in the image. First, dihydroxyacetone phosphate (or glycerone phosphate) from glycolysis is used by the cytosolic enzyme glycerol-3-phosphate dehydrogenase [NAD(+)] to synthesize sn-glycerol 3-phosphate. Second, the mitochondrial outer membrane enzyme glycerol-3-phosphate acyltransferase esterifies an acyl-group to the sn-1 position of sn-glycerol 3-phosphate to form 1-acyl-sn-glycerol 3-phosphate (lysophosphatidic acid or LPA). Third, the enzyme 1-acyl-sn-glycerol-3-phosphate acyltransferase converts LPA into phosphatidic acid (PA or 1,2-diacyl-sn-glycerol 3-phosphate) by esterifying an acyl-group to the sn-2 position of the glycerol backbone. PA is then transferred to the inner mitochondrial membrane to continue cardiolipin synthesis. Fourth, magnesium-dependent phosphatidate cytidylyltransferase catalyzes the conversion of PA into CDP-diacylglycerol. Fifth, CDP-diacylglycerol--glycerol-3-phosphate 3-phosphatidyltransferase synthesizes phosphatidylglycerophosphate (PGP). Sixth, phosphatidylglycerophosphatase and protein-tyrosine phosphatase dephosphorylates PGP to form phosphatidylglycerol (PG). Last, cardiolipin synthase catalyzes the synthesis of cardiolipin by transferring a phosphatidyl group from a second CDP-diacylglycerol to PG. It requires a divalent metal cation cofactor.